BiGGr 562_48216: genome-scale metabolic model of Escherichia coli (genome 562.48216)
A strain model in the BiGGr repository.

The model has 2732 reactions, 1943 metabolites and 1450 genes. Metabolites by compartment: cytosol 1134, periplasm 467, extracellular space 342.
The model file names no subsystems; reactions are grouped by the subsystem or pathway that their identifiers have in BiGG, VMH, KEGG or MetaCyc, so a group may be only a fragment of its pathway.

Subsystems (reactions, genes):
- Reactions with no subsystem: 579, 255
- Exchange and demand reactions: 337, 0
- Transport, Inner Membrane: 301, 253
- Transport, Outer Membrane Porin: 268, 8
- Alternate Carbon Metabolism: 208, 180
- Cofactor and Prosthetic Group Biosynthesis: 145, 131
- Transport: 132, 107
- Nucleotide Salvage Pathway: 128, 81
- Inorganic Ion Transport and Metabolism: 68, 65
- Cell Envelope Biosynthesis: 54, 40
- Oxidative Phosphorylation: 49, 94
- Glycerophospholipid metabolism: 39, 11
- Transport, Outer Membrane: 39, 20
- Arginine and proline metabolism: 38, 38
- Membrane Lipid Metabolism: 29, 10
- Purine and Pyrimidine Biosynthesis: 26, 21
- Tyrosine, Tryptophan, and Phenylalanine Metabolism: 24, 24
- Lipopolysaccharide Biosynthesis / Recycling: 22, 23
- Threonine and Lysine Metabolism: 19, 24
- Glycolysis / Gluconeogenesis: 18, 32
- Glycine and Serine Metabolism: 18, 20
- Valine, leucine, and isoleucine metabolism: 16, 15
- Nitrogen metabolism: 14, 10
- Methionine Metabolism: 14, 9
- Citric Acid Cycle: 12, 21
- Cysteine Metabolism: 12, 20
- Pentose phosphate pathway: 12, 14
- Nucleotide Metabolism: 9, 9
- Pyruvate metabolism: 9, 24
- Methylglyoxal Metabolism: 9, 12
- Alanine and Aspartate Metabolism: 8, 12
- Histidine metabolism: 8, 9
- Metabolite Repair: 8, 2
- Anaplerotic Reactions: 7, 10
- Folate Metabolism: 7, 8
- Cofactor and Prosthetic Group Metabolism: 5, 7
- Glyoxylate Metabolism: 5, 4
- Murein Recycling: 5, 5
- Glutamate metabolism: 4, 6
- Purine metabolism: 3, 2
- Amino Acid Metabolism: 2, 2
- Carbohydrates and related molecules: 2, 3
- Alternate Carbon: 2, 1
- Inorganic polyphosphates metabolism: 1, 3
- Vitamins & Cofactor Biosynthesis: 1, 1
- Nicotinate and nicotinamide metabolism: 1, 2
- Cell Wall/Membrane/Envelope Metabolism: 1, 1
- Folate biosynthesis: 1, 1
- Nucleotides and nucleic acids: 1, 0
- Carbohydrate Metabolism: 1, 1
- Pyrimidine metabolism: 1, 2
- Glycine, serine and threonine metabolism: 1, 1
- Alternate Carbon and Nitrogen source, Amines and Polyamines Metabolism: 1, 1
- Galactose metabolism: 1, 1
- Amino acids and related molecules: 1, 1
- ROS Detoxification: 1, 2
- Other Amino Acid Metabolism: 1, 1
- Biomass and maintenance functions: 1, 0
- Glutathione metabolism: 1, 1
- Vitamin B6 metabolism: 1, 1
- Benzoate degradation: 1, 1

Biomass reaction Biomass reaction: 0.000223 (6R)-10-formyltetrahydrofolate(2-) [cytosol] + 2.6e-05 di-mu-sulfido-diiron(2+) [cytosol] + 0.000223 3-(all-trans-octaprenyl)benzene-1,2-diol [cytosol] + 0.00026 tetra-mu3-sulfido-tetrairon(2+) [cytosol] + 0.513689 L-alanine [cytosol] + 0.000223 (S)-S-adenosyl-L-methionine [cytosol] + 0.295792 L-argininium(1+) [cytosol] + 0.241055 L-asparagine [cytosol] + 0.241055 L-aspartate(1-) [cytosol] + 75.5522 ATP(4-) [cytosol] + 2e-06 biotinate [cytosol] + 0.005205 calcium(2+) [cytosol] + 0.005205 chloride [cytosol] + 0.000576 coenzyme A(4-) [cytosol] + 2.5e-05 cobalt(2+) [cytosol] + 0.133508 CTP(4-) [cytosol] + 0.000709 copper(2+) [cytosol] + 0.09158 L-cysteine zwitterion [cytosol] + 0.026166 dATP(4-) [cytosol] + 0.027017 dCTP(4-) [cytosol] + 0.027017 dGTP(4-) [cytosol] + 0.026166 dTTP(4-) [cytosol] + 0.000223 Flavin adenine dinucleotide oxidized [cytosol] + 0.006715 iron(2+) [cytosol] + 0.007808 iron(3+) [cytosol] + 0.26316 L-glutamine [cytosol] + 0.26316 L-glutamate(1-) [cytosol] + 0.612638 glycine [cytosol] + 0.215096 GTP(4-) [cytosol] + 70.0288 water [cytosol] + 0.094738 L-histidine zwitterion [cytosol] + 0.290529 L-isoleucine zwitterion [cytosol] + 0.195193 potassium(1+) [cytosol] + 0.019456 (KDO)2-lipid IVA(6-) [extracellular space] + 0.450531 L-leucine zwitterion [cytosol] + 0.343161 L-lysinium(1+) [cytosol] + 0.153686 L-methionine [cytosol] + 0.008675 magnesium(2+) [cytosol] + 0.000223 (6R)-5,10-methylenetetrahydrofolate(2-) [cytosol] + 0.000691 manganese(2+) [cytosol] + 7e-06 molybdate [cytosol] + 0.013894 Two disacharide linked murein units, pentapeptide crosslinked tetrapeptide (A2pm->D-ala) (middle of chain) [periplasm] + 0.001831 NAD(1-) [cytosol] + 0.000447 NADP(3-) [cytosol] + 0.013013 ammonium [cytosol] + 0.000323 nickel(2+) [cytosol] + 0.063814 1,2-dihexadecanoyl-sn-glycero-3-phosphoethanolamine zwitterion [periplasm] + 0.075214 Phosphatidylethanolamine (dihexadec-9enoyl, n-C16:1) [periplasm] + 0.185265 L-phenylalanine zwitterion [cytosol] + 0.000223 ferroheme b(2-) [cytosol] + 0.221055 L-proline [cytosol] + 0.000223 pyridoxal 5'-phosphate(2-) [cytosol] + 0.000223 riboflavin [cytosol] + 0.215792 L-serine [cytosol] + 0.000223 siroheme(8-) [cytosol] + 0.004338 sulfate [cytosol] + 9.8e-05 succinyl-CoA(5-) [cytosol] + 0.000223 (6S)-5,6,7,8-tetrahydrofolate(2-) [cytosol] + 0.000223 thiamine(1+) diphosphate(3-) [cytosol] + 0.253687 L-threonine zwitterion [cytosol] + 0.056843 L-tryptophan zwitterion [cytosol] + 0.137896 L-tyrosine [cytosol] + 5.5e-05 ditrans,polycis-undecaprenyl diphosphate(3-) [cytosol] + 0.144104 UTP(4-) [cytosol] + 0.423162 L-valine zwitterion [cytosol] + 0.000341 zinc(2+) [cytosol] => 75.3772 ADP(3-) [cytosol] + 75.3772 hydron [cytosol] + 75.3732 hydrogenphosphate [cytosol] + 0.773903 diphosphate(3-) [cytosol]

Biomass reaction Biomass reaction: 0.000223 (6R)-10-formyltetrahydrofolate(2-) [cytosol] + 0.000223 2-demethylmenaquinol-8 [cytosol] + 2.5e-05 di-mu-sulfido-diiron(2+) [cytosol] + 0.000248 tetra-mu3-sulfido-tetrairon(2+) [cytosol] + 0.000223 5-Methyltetrahydrofolate [cytosol] + 0.000279 acetyl-CoA(4-) [cytosol] + 0.000223 cobamamide [cytosol] + 0.499149 L-alanine [cytosol] + 0.000223 (S)-S-adenosyl-L-methionine [cytosol] + 0.28742 L-argininium(1+) [cytosol] + 0.234232 L-asparagine [cytosol] + 0.234232 L-aspartate(1-) [cytosol] + 75.5522 ATP(4-) [cytosol] + 2e-06 biotinate [cytosol] + 0.004952 calcium(2+) [cytosol] + 0.000223 chorismate(2-) [cytosol] + 0.004952 chloride [cytosol] + 0.002944 Cardiolipin (tetrahexadecanoyl, n-C16:0) [periplasm] + 0.00229 Cardiolipin (tetrahexadec-9-enoyl, n-C16:1) [periplasm] + 0.00118 Cardiolipin (tetraoctadec-11-enoyl, n-C18:1) [periplasm] + 0.000168 coenzyme A(4-) [cytosol] + 2.4e-05 cobalt(2+) [cytosol] + 0.008151 Core oligosaccharide lipid A [extracellular space] + 0.129799 CTP(4-) [cytosol] + 0.000674 copper(2+) [cytosol] + 0.088988 L-cysteine zwitterion [cytosol] + 0.024805 dATP(4-) [cytosol] + 0.025612 dCTP(4-) [cytosol] + 0.025612 dGTP(4-) [cytosol] + 0.024805 dTTP(4-) [cytosol] + 0.000223 enterobactin [cytosol] + 0.000223 Flavin adenine dinucleotide oxidized [cytosol] + 0.006388 iron(2+) [cytosol] + 0.007428 iron(3+) [cytosol] + 0.255712 L-glutamine [cytosol] + 0.255712 L-glutamate(1-) [cytosol] + 0.595297 glycine [cytosol] + 0.154187 Glycogen [cytosol] + 0.000223 glutathionate(1-) [cytosol] + 0.209121 GTP(4-) [cytosol] + 70.0288 water [cytosol] + 0.000223 ferroheme o(2-) [cytosol] + 0.092056 L-histidine zwitterion [cytosol] + 0.282306 L-isoleucine zwitterion [cytosol] + 0.18569 potassium(1+) [cytosol] + 0.437778 L-leucine zwitterion [cytosol] + 3e-06 Lipoate (protein bound) [cytosol] + 0.333448 L-lysinium(1+) [cytosol] + 3.1e-05 malonyl-CoA(5-) [cytosol] + 0.149336 L-methionine [cytosol] + 0.008253 magnesium(2+) [cytosol] + 0.000223 (6R)-5,10-methylenetetrahydrofolate(2-) [cytosol] + 0.000658 manganese(2+) [cytosol] + 7e-06 molybdate [cytosol] + 7e-06 Molybdopterin cytosine dinucleotide [cytosol] + 7e-06 Molybdopterin guanine dinucleotide [cytosol] + 0.000223 menaquinol-8 [cytosol] + 0.001345 Two linked disacharide tripeptide murein units (uncrosslinked, middle of chain) [periplasm] + 0.000605 Two disacharide linked murein units, tripeptide crosslinked tetrapeptide (A2pm->D-ala) (middle of chain) [periplasm] + 0.005381 Two linked disacharide tetrapeptide murein units (uncrosslinked, middle of chain) [periplasm] + 0.005448 Two disacharide linked murein units, tetrapeptide corsslinked tetrapeptide (A2pm->D-ala) (middle of chain) [periplasm] + 0.000673 Three disacharide linked murein units (tetrapeptide crosslinked tetrapeptide (A2pm->D-ala) & tetrapeptide corsslinked tetrapeptide (A2pm->D-ala)) (middle of chain) [periplasm] + 0.001787 NAD(1-) [cytosol] + 4.5e-05 NADH(2-) [cytosol] + 0.000112 NADP(3-) [cytosol] + 0.000335 NADPH(4-) [cytosol] + 0.012379 ammonium [cytosol] + 0.000307 nickel(2+) [cytosol] + 0.044164 1,2-dihexadecanoyl-sn-glycero-3-phosphoethanolamine zwitterion [periplasm] + 0.03435 Phosphatidylethanolamine (dihexadec-9enoyl, n-C16:1) [periplasm] + 0.017704 Phosphatidylethanolamine (dioctadec-11-enoyl, n-C18:1) [periplasm] + 0.010599 Phosphatidylglycerol (dihexadecanoyl, n-C16:0) [periplasm] + 0.008244 Phosphatidylglycerol (dihexadec-9-enoyl, n-C16:1) [periplasm] + 0.004249 Phosphatidylglycerol (dioctadec-11-enoyl, n-C18:1) [periplasm] + 0.180021 L-phenylalanine zwitterion [cytosol] + 0.000223 ferroheme b(2-) [cytosol] + 0.214798 L-proline [cytosol] + 0.03327 1,4-butanediammonium [cytosol] + 0.000223 pyridoxal 5'-phosphate(2-) [cytosol] + 0.000223 ubiquinol-8 [cytosol] + 0.000223 riboflavin [cytosol] + 0.209684 L-serine [cytosol] + 0.000223 siroheme(8-) [cytosol] + 0.004126 sulfate [cytosol] + 0.006744 spermidine(3+) [cytosol] + 9.8e-05 succinyl-CoA(5-) [cytosol] + 0.000223 (6S)-5,6,7,8-tetrahydrofolate(2-) [cytosol] + 0.000223 thiamine(1+) diphosphate(3-) [cytosol] + 0.246506 L-threonine zwitterion [cytosol] + 0.055234 L-tryptophan zwitterion [cytosol] + 0.133993 L-tyrosine [cytosol] + 5.5e-05 ditrans,polycis-undecaprenyl diphosphate(3-) [cytosol] + 0.140101 UTP(4-) [cytosol] + 0.411184 L-valine zwitterion [cytosol] + 0.000324 zinc(2+) [cytosol] => 75.3772 ADP(3-) [cytosol] + 75.3772 hydron [cytosol] + 75.3732 hydrogenphosphate [cytosol] + 0.749831 diphosphate(3-) [cytosol]